One subsystem of 585528.15 (emmamglass/bacterialvaginosis_interactions), a genome-scale metabolic model of Gardnerella vaginalis ATCC 14018 = JCM 11026: 9 reactions and 6 genes.
The model file names no subsystems; reactions are grouped by the subsystem or pathway that their identifiers have in BiGG, VMH, KEGG or MetaCyc, so a group may be only a fragment of its pathway.
Identifiers like gvg:HMPREF0421_20922 are KEGG genes, often of other species, which seem to stand in for this genome's matching genes.

1. ATP:pantothenate 4'-phosphotransferase, EC 2.7.1.33, 2.7.1.34
   Pantetheine + ATP <-> Phosphopantetheine + ADP + H+  (cytosol)
   Genes: gvg:HMPREF0421_20922

2. Pantetheine-Phosphate Adenylyltransferase, EC 2.7.7.3
   ATP + Phosphopantetheine -> PPi + Dephospho-CoA  (cytosol)
   Genes: gvh:HMPREF9231_0402

3. Dephospho-Coa Kinase, EC 2.7.1.24
   Dephospho-CoA + ATP -> ADP + CoA + H+  (cytosol)
   Genes: gvg:HMPREF0421_20978

4. ATP:pantothenate 4'-phosphotransferase, EC 2.7.1.33
   N-Pantothenoylcysteine + ATP <-> (R)-4'-Phosphopantothenoyl-L-cysteine + ADP + H+  (cytosol)
   Genes: gvg:HMPREF0421_20922

5. CoA:apo-[acyl-carrier-protein] pantetheinephosphotransferase, EC 2.7.8.-, 2.7.8.7
   apo-ACP + CoA <-> ACP + Adenosine 3-5-bisphosphate  (cytosol)
   Genes: gvg:HMPREF0421_21225

6. (R)-Pantoate:NADP+ 2-oxidoreductase, EC 1.1.1.169
   Pantoate + NADP <-> 2-Dehydropantoate + NADPH + H+  (cytosol)
   Genes: gvg:HMPREF0421_20203

7. Acetolactate Synthase, EC 2.2.1.6
   2 Pyruvate + H+ -> ALCTT + CO2  (cytosol)
   Genes: gvg:HMPREF0421_20896

8. (R)-pantetheine amidohydrolase, EC 3.5.1.92
   H2O + Pantetheine <-> Cysteamine + PAN  (cytosol)

9. ATP:pantothenate 4'-phosphotransferase, EC 2.7.1.33
   PAN + ATP <-> 4-phosphopantothenate + ADP + H+  (cytosol)
   Genes: gvg:HMPREF0421_20922

Subsystem: Pantothenate and CoA biosynthesis